Model Exported from COBRA Toolbox (emilpaulitz/PCM): Water-water cycle (part 47 of 47)
Organism: an organism or community that the file does not name
1231 reactions and 67 genes.

1217. photosystem II (PSII_h_EXP_94), EC 1.10.3.9
   2 H2O, water [chloroplast] + 4 H+, proton [chloroplast] + 4 Photon [chloroplast] + 2 Plastoquinone-9 [chloroplast] + 0.0101535 prot_G00236 [chloroplast] + 0.00851752 prot_G00247 [chloroplast] + 0.0043989 prot_G00294 [chloroplast] + 0.00585607 prot_G00357 [chloroplast] + 0.00411388 prot_G00602 [chloroplast] + 0.00354605 prot_G00645 [chloroplast] + 0.00334461 prot_G00899 [chloroplast] + 0.00721216 prot_G00996 [chloroplast] + 0.0106338 prot_G01424 [chloroplast] + 0.0170967 prot_G01637 [chloroplast] + 0.0033811 prot_G01673 [chloroplast] + 0.0115563 prot_G01681 [chloroplast] + 0.0266649 prot_G01737 [chloroplast] + 0.0144323 prot_P56761 [chloroplast] + 0.00342562 prot_P56779 [chloroplast] + 0.00150243 prot_P56781 [chloroplast] + 0.0025454 prot_P56782 [chloroplast] + 0.00239724 prot_P56790 [chloroplast] + 0.00163125 prot_P60129 [chloroplast] + 0.00139477 prot_P61839 [chloroplast] + 0.00161446 prot_P62095 [chloroplast] + 0.00152104 prot_P62100 [chloroplast] + 0.00138054 prot_P62109 [chloroplast] + 0.00172321 prot_P62113 [chloroplast] -> O2, oxygen [chloroplast] + 4 H+, proton [thylakoidLumen] + 2 Plastoquinol-9 [chloroplast]
   Genes: ATSah_0_CG10340 and ATSah_0_CG10660 and ATSah_0_CG10980 and ATSah_0_CG11100 and ATSah_0_1G15510 and ATSah_0_1G42560 and ATSah_0_1G60130 and ATSah_0_1G70900 and ATSah_0_2G15380 and ATSah_0_2G30860 and ATSah_0_3G30240 and ATSah_0_4G29200 and ATSah_0_5G64760 and AtCg00070 and AtCg00080 and AtCg00220 and AtCg00270 and AtCg00300 and AtCg00550 and AtCg00560 and AtCg00570 and AtCg00580 and AtCg00690 and AtCg00700
   KEGG R09503; MetaNetX MNXR112923

1218. photosystem II (PSII_h_EXP_95), EC 1.10.3.9
   2 H2O, water [chloroplast] + 4 H+, proton [chloroplast] + 4 Photon [chloroplast] + 2 Plastoquinone-9 [chloroplast] + 0.0101535 prot_G00236 [chloroplast] + 0.00851752 prot_G00247 [chloroplast] + 0.0043989 prot_G00294 [chloroplast] + 0.00585607 prot_G00357 [chloroplast] + 0.00411388 prot_G00602 [chloroplast] + 0.00354605 prot_G00645 [chloroplast] + 0.00334461 prot_G00899 [chloroplast] + 0.00721216 prot_G00996 [chloroplast] + 0.0106338 prot_G01424 [chloroplast] + 0.0033811 prot_G01591 [chloroplast] + 0.0170967 prot_G01606 [chloroplast] + 0.0115563 prot_G01681 [chloroplast] + 0.0266649 prot_G01722 [chloroplast] + 0.0144323 prot_P56761 [chloroplast] + 0.00342562 prot_P56779 [chloroplast] + 0.00150243 prot_P56781 [chloroplast] + 0.0025454 prot_P56782 [chloroplast] + 0.00239724 prot_P56790 [chloroplast] + 0.00163125 prot_P60129 [chloroplast] + 0.00139477 prot_P61839 [chloroplast] + 0.00161446 prot_P62095 [chloroplast] + 0.00152104 prot_P62100 [chloroplast] + 0.00138054 prot_P62109 [chloroplast] + 0.00172321 prot_P62113 [chloroplast] -> O2, oxygen [chloroplast] + 4 H+, proton [thylakoidLumen] + 2 Plastoquinol-9 [chloroplast]
   Genes: ATSah_0_CG10340 and ATSah_0_CG10620 and ATSah_0_CG10990 and ATSah_0_CG11090 and ATSah_0_1G15510 and ATSah_0_1G42560 and ATSah_0_1G60130 and ATSah_0_1G70900 and ATSah_0_2G15380 and ATSah_0_2G30860 and ATSah_0_3G30240 and ATSah_0_4G29200 and ATSah_0_5G64760 and AtCg00070 and AtCg00080 and AtCg00220 and AtCg00270 and AtCg00300 and AtCg00550 and AtCg00560 and AtCg00570 and AtCg00580 and AtCg00690 and AtCg00700
   KEGG R09503; MetaNetX MNXR112923

1219. photosystem II (PSII_h_EXP_96), EC 1.10.3.9
   2 H2O, water [chloroplast] + 4 H+, proton [chloroplast] + 4 Photon [chloroplast] + 2 Plastoquinone-9 [chloroplast] + 0.0101535 prot_G00236 [chloroplast] + 0.00851752 prot_G00247 [chloroplast] + 0.0043989 prot_G00294 [chloroplast] + 0.00585607 prot_G00357 [chloroplast] + 0.00411388 prot_G00602 [chloroplast] + 0.00354605 prot_G00645 [chloroplast] + 0.00334461 prot_G00899 [chloroplast] + 0.00721216 prot_G00996 [chloroplast] + 0.0106338 prot_G01424 [chloroplast] + 0.0170967 prot_G01637 [chloroplast] + 0.0033811 prot_G01673 [chloroplast] + 0.0115563 prot_G01681 [chloroplast] + 0.0266649 prot_G01722 [chloroplast] + 0.0144323 prot_P56761 [chloroplast] + 0.00342562 prot_P56779 [chloroplast] + 0.00150243 prot_P56781 [chloroplast] + 0.0025454 prot_P56782 [chloroplast] + 0.00239724 prot_P56790 [chloroplast] + 0.00163125 prot_P60129 [chloroplast] + 0.00139477 prot_P61839 [chloroplast] + 0.00161446 prot_P62095 [chloroplast] + 0.00152104 prot_P62100 [chloroplast] + 0.00138054 prot_P62109 [chloroplast] + 0.00172321 prot_P62113 [chloroplast] -> O2, oxygen [chloroplast] + 4 H+, proton [thylakoidLumen] + 2 Plastoquinol-9 [chloroplast]
   Genes: ATSah_0_CG10340 and ATSah_0_CG10620 and ATSah_0_CG10980 and ATSah_0_CG11100 and ATSah_0_1G15510 and ATSah_0_1G42560 and ATSah_0_1G60130 and ATSah_0_1G70900 and ATSah_0_2G15380 and ATSah_0_2G30860 and ATSah_0_3G30240 and ATSah_0_4G29200 and ATSah_0_5G64760 and AtCg00070 and AtCg00080 and AtCg00220 and AtCg00270 and AtCg00300 and AtCg00550 and AtCg00560 and AtCg00570 and AtCg00580 and AtCg00690 and AtCg00700
   KEGG R09503; MetaNetX MNXR112923

1220. photosystem II (PSII_h_EXP_97), EC 1.10.3.9
   2 H2O, water [chloroplast] + 4 H+, proton [chloroplast] + 4 Photon [chloroplast] + 2 Plastoquinone-9 [chloroplast] + 0.0101535 prot_G00236 [chloroplast] + 0.00851752 prot_G00247 [chloroplast] + 0.0043989 prot_G00294 [chloroplast] + 0.00585607 prot_G00357 [chloroplast] + 0.00411388 prot_G00602 [chloroplast] + 0.00354605 prot_G00645 [chloroplast] + 0.00334461 prot_G00899 [chloroplast] + 0.00721216 prot_G00996 [chloroplast] + 0.0106338 prot_G01424 [chloroplast] + 0.0266649 prot_G01579 [chloroplast] + 0.0170967 prot_G01606 [chloroplast] + 0.0033811 prot_G01673 [chloroplast] + 0.0115563 prot_G01681 [chloroplast] + 0.0144323 prot_P56761 [chloroplast] + 0.00342562 prot_P56779 [chloroplast] + 0.00150243 prot_P56781 [chloroplast] + 0.0025454 prot_P56782 [chloroplast] + 0.00239724 prot_P56790 [chloroplast] + 0.00163125 prot_P60129 [chloroplast] + 0.00139477 prot_P61839 [chloroplast] + 0.00161446 prot_P62095 [chloroplast] + 0.00152104 prot_P62100 [chloroplast] + 0.00138054 prot_P62109 [chloroplast] + 0.00172321 prot_P62113 [chloroplast] -> O2, oxygen [chloroplast] + 4 H+, proton [thylakoidLumen] + 2 Plastoquinol-9 [chloroplast]
   Genes: ATSah_0_CG10340 and ATSah_0_CG10480 and ATSah_0_CG11090 and ATSah_0_CG11100 and ATSah_0_1G15510 and ATSah_0_1G42560 and ATSah_0_1G60130 and ATSah_0_1G70900 and ATSah_0_2G15380 and ATSah_0_2G30860 and ATSah_0_3G30240 and ATSah_0_4G29200 and ATSah_0_5G64760 and AtCg00070 and AtCg00080 and AtCg00220 and AtCg00270 and AtCg00300 and AtCg00550 and AtCg00560 and AtCg00570 and AtCg00580 and AtCg00690 and AtCg00700
   KEGG R09503; MetaNetX MNXR112923

1221. photosystem II (PSII_h_EXP_98), EC 1.10.3.9
   2 H2O, water [chloroplast] + 4 H+, proton [chloroplast] + 4 Photon [chloroplast] + 2 Plastoquinone-9 [chloroplast] + 0.0101535 prot_G00236 [chloroplast] + 0.00851752 prot_G00247 [chloroplast] + 0.0043989 prot_G00294 [chloroplast] + 0.00585607 prot_G00357 [chloroplast] + 0.00411388 prot_G00602 [chloroplast] + 0.00354605 prot_G00645 [chloroplast] + 0.00334461 prot_G00899 [chloroplast] + 0.00721216 prot_G00996 [chloroplast] + 0.0106338 prot_G01424 [chloroplast] + 0.0170967 prot_G01606 [chloroplast] + 0.0118793 prot_G01662 [chloroplast] + 0.0033811 prot_G01673 [chloroplast] + 0.0266649 prot_G01737 [chloroplast] + 0.0144323 prot_P56761 [chloroplast] + 0.00342562 prot_P56779 [chloroplast] + 0.00150243 prot_P56781 [chloroplast] + 0.0025454 prot_P56782 [chloroplast] + 0.00239724 prot_P56790 [chloroplast] + 0.00163125 prot_P60129 [chloroplast] + 0.00139477 prot_P61839 [chloroplast] + 0.00161446 prot_P62095 [chloroplast] + 0.00152104 prot_P62100 [chloroplast] + 0.00138054 prot_P62109 [chloroplast] + 0.00172321 prot_P62113 [chloroplast] -> O2, oxygen [chloroplast] + 4 H+, proton [thylakoidLumen] + 2 Plastoquinol-9 [chloroplast]
   Genes: ATSah_0_CG10150 and ATSah_0_CG10660 and ATSah_0_CG11090 and ATSah_0_CG11100 and ATSah_0_1G15510 and ATSah_0_1G42560 and ATSah_0_1G60130 and ATSah_0_1G70900 and ATSah_0_2G15380 and ATSah_0_2G30860 and ATSah_0_3G30240 and ATSah_0_4G29200 and ATSah_0_5G64760 and AtCg00070 and AtCg00080 and AtCg00220 and AtCg00270 and AtCg00300 and AtCg00550 and AtCg00560 and AtCg00570 and AtCg00580 and AtCg00690 and AtCg00700
   KEGG R09503; MetaNetX MNXR112923

1222. photosystem II (PSII_h_EXP_99), EC 1.10.3.9
   2 H2O, water [chloroplast] + 4 H+, proton [chloroplast] + 4 Photon [chloroplast] + 2 Plastoquinone-9 [chloroplast] + 0.0101535 prot_G00236 [chloroplast] + 0.00851752 prot_G00247 [chloroplast] + 0.0043989 prot_G00294 [chloroplast] + 0.00585607 prot_G00357 [chloroplast] + 0.00411388 prot_G00602 [chloroplast] + 0.00354605 prot_G00645 [chloroplast] + 0.00334461 prot_G00899 [chloroplast] + 0.00721216 prot_G00996 [chloroplast] + 0.0106338 prot_G01424 [chloroplast] + 0.0170967 prot_G01606 [chloroplast] + 0.0115563 prot_G01681 [chloroplast] + 0.0033811 prot_G01701 [chloroplast] + 0.0266649 prot_G01737 [chloroplast] + 0.0144323 prot_P56761 [chloroplast] + 0.00342562 prot_P56779 [chloroplast] + 0.00150243 prot_P56781 [chloroplast] + 0.0025454 prot_P56782 [chloroplast] + 0.00239724 prot_P56790 [chloroplast] + 0.00163125 prot_P60129 [chloroplast] + 0.00139477 prot_P61839 [chloroplast] + 0.00161446 prot_P62095 [chloroplast] + 0.00152104 prot_P62100 [chloroplast] + 0.00138054 prot_P62109 [chloroplast] + 0.00172321 prot_P62113 [chloroplast] -> O2, oxygen [chloroplast] + 4 H+, proton [thylakoidLumen] + 2 Plastoquinol-9 [chloroplast]
   Genes: ATSah_0_CG10340 and ATSah_0_CG10660 and ATSah_0_CG10890 and ATSah_0_CG11090 and ATSah_0_1G15510 and ATSah_0_1G42560 and ATSah_0_1G60130 and ATSah_0_1G70900 and ATSah_0_2G15380 and ATSah_0_2G30860 and ATSah_0_3G30240 and ATSah_0_4G29200 and ATSah_0_5G64760 and AtCg00070 and AtCg00080 and AtCg00220 and AtCg00270 and AtCg00300 and AtCg00550 and AtCg00560 and AtCg00570 and AtCg00580 and AtCg00690 and AtCg00700
   KEGG R09503; MetaNetX MNXR112923

1223. NADH:monodehydroascorbate oxidoreductase (R00095), EC 1.6.5.4
   NADH + H+, proton + 2 Monodehydroascorbate + 0.0606736 prot_G00026 -> 2 Ascorbate + NAD+  (chloroplast)
   Genes: ATSah_0_1G56600
   Rhea 14581, 14582; KEGG R00095; MetaNetX MNXR191863

1224. L-ascorbate:hydrogen-peroxide oxidoreductase (R00644_EXP_1), EC 1.11.1.11
   Hydrogen peroxide + Ascorbate + 0.0153141 prot_G00220 -> 2 H2O, water + Dehydroascorbate  (chloroplast)
   Genes: ATSah_0_1G69350
   KEGG R00644; MetaNetX MNXR191907

1225. (reversible) (R03186_REV_EXP_1), EC 1.11.1.11
   Ascorbate + Dehydroascorbate + 0.0153141 prot_G00220 -> 2 Monodehydroascorbate  (chloroplast)
   Genes: ATSah_0_1G69350
   KEGG R03186; MetaNetX MNXR191896

1226. rxn02280 (R03186_EXP_1), EC 1.11.1.11
   2 Monodehydroascorbate + 0.402212 prot_G00220 -> Ascorbate + Dehydroascorbate  (chloroplast)
   Genes: ATSah_0_1G69350
   KEGG R03186; MetaNetX MNXR191896

1227. L-ascorbate:hydrogen-peroxide oxidoreductase (R00644_EXP_2), EC 1.11.1.11
   Hydrogen peroxide + Ascorbate + 0.0141742 prot_G01025 -> 2 H2O, water + Dehydroascorbate  (chloroplast)
   Genes: ATSah_0_4G16770
   KEGG R00644; MetaNetX MNXR191907

1228. (reversible) (R03186_REV_EXP_2), EC 1.11.1.11
   Ascorbate + Dehydroascorbate + 0.0141742 prot_G01025 -> 2 Monodehydroascorbate  (chloroplast)
   Genes: ATSah_0_4G16770
   KEGG R03186; MetaNetX MNXR191896

1229. rxn02280 (R03186_EXP_2), EC 1.11.1.11
   2 Monodehydroascorbate + 0.372275 prot_G01025 -> Ascorbate + Dehydroascorbate  (chloroplast)
   Genes: ATSah_0_4G16770
   KEGG R03186; MetaNetX MNXR191896

1230. L-ascorbate peroxidase (R09540_EXP_1), EC 1.11.1.11
   Hydrogen peroxide + 2 Ascorbate + 0.0153141 prot_G00220 -> 2 H2O, water + 2 Monodehydroascorbate  (chloroplast)
   Genes: ATSah_0_1G69350
   Rhea 30263, 30264; KEGG R09540; MetaNetX MNXR191867

1231. L-ascorbate peroxidase (R09540_EXP_2), EC 1.11.1.11
   Hydrogen peroxide + 2 Ascorbate + 0.0141742 prot_G01025 -> 2 H2O, water + 2 Monodehydroascorbate  (chloroplast)
   Genes: ATSah_0_4G16770
   Rhea 30263, 30264; KEGG R09540; MetaNetX MNXR191867